1206458.0 (lanl/friendlyNets): Lysine biosynthesis
Organism: Novosphingobium sp. MBES04
13 reactions and 14 genes.
The model file names no subsystems; reactions are grouped by the subsystem or pathway that their identifiers have in BiGG, VMH, KEGG or MetaCyc, so a group may be only a fragment of its pathway.

1. L-aspartate-4-semialdehyde hydro-lyase [adding pyruvate and cyclizing; (2S,4S)-4-hydroxy-2,3,4,5-tetrahydrodipicolinate-forming], EC 4.3.3.7
   Pyruvate + L-Aspartate4-semialdehyde <-> (2S,4S)-4-Hydroxy-2,3,4,5-tetrahydrodipicolinate + H2O + H+  (cytosol)
   Genes: GAM06146.1

2. 2,3,4,5-tetrahydrodipicolinate:NADP+ 4-oxidoreductase
   H2O + NADP + tetrahydrodipicolinate <-> NADPH + H+ + (2S,4S)-4-Hydroxy-2,3,4,5-tetrahydrodipicolinate  (cytosol)
   Genes: GAM03327.1

3. 2,3,4,5-tetrahydrodipicolinate:NAD+ 4-oxidoreductase, EC 1.17.1.8
   H2O + NAD + tetrahydrodipicolinate <-> NADH + H+ + (2S,4S)-4-Hydroxy-2,3,4,5-tetrahydrodipicolinate  (cytosol)
   Genes: GAM03327.1

4. rxn03012, EC 3.5.99.-
   L-2-Amino-6-oxopimelate -> H2O + H+ + tetrahydrodipicolinate  (cytosol)

5. Succinyl-CoA:2,3,4,5-tetrahydropyridine-2,6-dicarboxylate N-succinyltransferase, EC 2.3.1.117
   tetrahydrodipicolinate + H2O + Succinyl-CoA -> N-Succinyl-L-2-amino-6-oxopimelate + CoA  (cytosol)
   Genes: GAM05402.1

6. N-Succinyl-L-2,6-diaminoheptanedioate:2-oxoglutarate amino-transferase, EC 2.6.1.17
   L-Glutamate + N-Succinyl-L-2-amino-6-oxopimelate -> 2-Oxoglutarate + N-Succinyl-L-2,6-diaminopimelate  (cytosol)

7. acetyl-CoA:2-oxoglutarate C-acetyltransferase (thioester-hydrolysing, carboxymethyl forming), EC 2.3.3.14, 4.1.3.21
   H2O + Acetyl-CoA + 2-Oxoglutarate -> Homocitrate + CoA + H+  (cytosol)
   Genes: GAM05323.1

8. N-Succinyl-LL-2,6-diaminoheptanedioate amidohydrolase, EC 3.5.1.18
   N-Succinyl-L-2,6-diaminopimelate + H2O <-> Succinate + LL-2,6-Diaminopimelate  (cytosol)
   Genes: GAM03334.1 or GAM07168.1 or GAM04999.1 or GAM03279.1

9. LL-2,6-Diaminoheptanedioate 2-epimerase, EC 5.1.1.7
   LL-2,6-Diaminopimelate <-> meso-2,6-Diaminopimelate  (cytosol)
   Genes: GAM07089.1

10. UDP-N-acetylmuramoyl-L-alanyl-D-glutamate:(L)-meso-2,6-diaminoheptanedioate gamma-ligase (ADP-forming), EC 6.3.2.13
   UDP-N-acetylmuramoyl-L-alanyl-D-glutamate + ATP + meso-2,6-Diaminopimelate -> ADP + Phosphate + H+ + UDP-N-acetylmuramoyl-L-alanyl-D-gamma-glutamyl-meso-2-6-diaminopimelate  (cytosol)
   Genes: GAM03226.1

11. UDP-N-acetylmuramoyl-L-alanyl-D-glutamyl-meso-2,6-diaminoheptanedioate:D-alanyl-D-alanine ligase(ADP-forming), EC 6.3.2.10, 6.3.2.15
   ATP + Ala-Ala + UDP-N-acetylmuramoyl-L-alanyl-D-gamma-glutamyl-meso-2-6-diaminopimelate -> ADP + Phosphate + H+ + UDP-N-acetylmuramoyl-L-alanyl-D-glutamyl-6-carboxy-L-lysyl-D-alanyl- D-alanine  (cytosol)
   Genes: GAM03225.1 or GAM03224.1

12. meso-2,6-diaminoheptanedioate carboxy-lyase (L-lysine-forming), EC 4.1.1.20
   H+ + meso-2,6-Diaminopimelate -> L-Lysine + CO2  (cytosol)
   Genes: GAM04776.1 or GAM07018.1

13. 2,3,4,5-Tetrahydrodipicolinate:NADP+ oxidoreductase, EC 1.3.1.26
   NADP + tetrahydrodipicolinate <-> NADPH + H+ + Dihydrodipicolinate  (cytosol)
   Genes: GAM03327.1

Genes: GAM07089.1, GAM03226.1, GAM04776.1, GAM07018.1, GAM03225.1, GAM03224.1, GAM05402.1, GAM03327.1, GAM05323.1, GAM03334.1, GAM07168.1, GAM04999.1, GAM03279.1, GAM06146.1